Biosynthesis of secondary metabolites - Mycobacterium avium subsp. paratuberculosis MAP4 (part 1 of 3)
KEGG pathway mao01110
Organism: Mycobacterium avium subsp. paratuberculosis MAP4 (Prokaryotes > Bacteria > Actinomycetota > Mycobacterium)
The steps and any description are KEGG's general ones. This genome's genes are matched to them by orthology.
Only part of this genome's gene assignments is listed here.
Class: Pathway map

Valine/isoleucine biosynthesis, pyruvate => valine / 2-oxobutanoate => isoleucine (module M00019, complete in this genome)
1) Pyruvate <=> (S)-2-Acetolactate. (S)-2-Acetolactate + CO2 <=> 2 Pyruvate (R00226, EC 2.2.1.6). Catalysed by acetolactate synthase I/II/III large subunit: MAP4_0264, MAP4_0762, MAP4_0802, MAP4_1956, MAP4_4333; acetolactate synthase I/III small subunit: MAP4_0763.
2) (S)-2-Acetolactate <=> 3-Hydroxy-3-methyl-2-oxobutanoic acid (R05071, EC 1.1.1.86). Catalysed by ketol-acid reductoisomerase: MAP4_0764.
3) 3-Hydroxy-3-methyl-2-oxobutanoic acid <=> (R)-2,3-Dihydroxy-3-methylbutanoate. (R)-2,3-Dihydroxy-3-methylbutanoate + NADP+ <=> 3-Hydroxy-3-methyl-2-oxobutanoic acid + NADPH + H+ (R04440, EC 1.1.1.86). Catalysed by ketol-acid reductoisomerase: MAP4_0764.
Alternative to steps 2-3: (S)-2-Acetolactate => (R)-2,3-Dihydroxy-3-methylbutanoate. (R)-2,3-Dihydroxy-3-methylbutanoate + NADP+ <=> (S)-2-Acetolactate + NADPH + H+ (R04439, EC 1.1.1.86). Catalysed by ketol-acid reductoisomerase: MAP4_0764.
4) (R)-2,3-Dihydroxy-3-methylbutanoate <=> 3-Methyl-2-oxobutanoic acid. (R)-2,3-Dihydroxy-3-methylbutanoate <=> 3-Methyl-2-oxobutanoic acid + H2O (R04441, EC 4.2.1.9). Catalysed by dihydroxy-acid dehydratase: MAP4_0143.
5) 3-Methyl-2-oxobutanoic acid <=> L-Valine. L-Valine + 2-Oxoglutarate <=> 3-Methyl-2-oxobutanoic acid + L-Glutamate (R01214, EC 2.6.1.42). Catalysed by branched-chain amino acid aminotransferase: MAP4_1878.
6) New starting compound: 2-Oxobutanoate <=> (S)-2-Aceto-2-hydroxybutanoate. Pyruvate + 2-Oxobutanoate <=> (S)-2-Aceto-2-hydroxybutanoate + CO2 (R08648, EC 2.2.1.6). Catalysed by acetolactate synthase I/II/III large subunit: MAP4_0264, MAP4_0762, MAP4_0802, MAP4_1956, MAP4_4333; acetolactate synthase I/III small subunit: MAP4_0763.
7) (S)-2-Aceto-2-hydroxybutanoate <=> (R)-3-Hydroxy-3-methyl-2-oxopentanoate (R05069, EC 1.1.1.86). Catalysed by ketol-acid reductoisomerase: MAP4_0764.
8) (R)-3-Hydroxy-3-methyl-2-oxopentanoate <=> (R)-2,3-Dihydroxy-3-methylpentanoate. (R)-2,3-Dihydroxy-3-methylpentanoate + NADP+ <=> (R)-3-Hydroxy-3-methyl-2-oxopentanoate + NADPH + H+ (R05068, EC 1.1.1.86). Catalysed by ketol-acid reductoisomerase: MAP4_0764.
9) (R)-2,3-Dihydroxy-3-methylpentanoate <=> (S)-3-Methyl-2-oxopentanoic acid. (R)-2,3-Dihydroxy-3-methylpentanoate <=> (S)-3-Methyl-2-oxopentanoic acid + H2O (R05070, EC 4.2.1.9). Catalysed by dihydroxy-acid dehydratase: MAP4_0143.
10) (S)-3-Methyl-2-oxopentanoic acid <=> L-Isoleucine. L-Isoleucine + 2-Oxoglutarate <=> (S)-3-Methyl-2-oxopentanoic acid + L-Glutamate (R02199, EC 2.6.1.42). Catalysed by branched-chain amino acid aminotransferase: MAP4_1878.

Histidine biosynthesis, PRPP => histidine (module M00026, complete in this genome)
1) 5-Phospho-alpha-D-ribose 1-diphosphate <=> 1-(5-Phospho-D-ribosyl)-ATP. 1-(5-Phospho-D-ribosyl)-ATP + Diphosphate <=> ATP + 5-Phospho-alpha-D-ribose 1-diphosphate (R01071, EC 2.4.2.17). Catalysed by ATP phosphoribosyltransferase: MAP4_1982.
2) 1-(5-Phospho-D-ribosyl)-ATP <=> Phosphoribosyl-AMP. 1-(5-Phospho-D-ribosyl)-ATP + H2O <=> Phosphoribosyl-AMP + Diphosphate (R04035, EC 3.6.1.31). Catalysed by phosphoribosyl-ATP pyrophosphohydrolase: MAP4_1981.
3) Phosphoribosyl-AMP <=> 5-(5-Phospho-D-ribosylaminoformimino)-1-(5-phosphoribosyl)-imidazole-4-carboxamide. Phosphoribosyl-AMP + H2O <=> 5-(5-Phospho-D-ribosylaminoformimino)-1-(5-phosphoribosyl)-imidazole-4-carboxamide (R04037, EC 3.5.4.19). Catalysed by phosphoribosyl-AMP cyclohydrolase: MAP4_2548.
4) 5-(5-Phospho-D-ribosylaminoformimino)-1-(5-phosphoribosyl)-imidazole-4-carboxamide <=> N-(5'-Phospho-D-1'-ribulosylformimino)-5-amino-1-(5''-phospho-D-ribosyl)-4-imidazolecarboxamide (R04640, EC 5.3.1.16). Catalysed by phosphoribosyl isomerase A: MAP4_2551.
5) N-(5'-Phospho-D-1'-ribulosylformimino)-5-amino-1-(5''-phospho-D-ribosyl)-4-imidazolecarboxamide <=> D-erythro-1-(Imidazol-4-yl)glycerol 3-phosphate. N-(5'-Phospho-D-1'-ribulosylformimino)-5-amino-1-(5''-phospho-D-ribosyl)-4-imidazolecarboxamide + L-Glutamine <=> D-erythro-1-(Imidazol-4-yl)glycerol 3-phosphate + 1-(5'-Phosphoribosyl)-5-amino-4-imidazolecarboxamide + L-Glutamate (R04558, EC 4.3.2.10). Catalysed by imidazole glycerol-phosphate synthase subunit HisF: MAP4_2549; imidazole glycerol-phosphate synthase subunit HisH: MAP4_2552.
6) D-erythro-1-(Imidazol-4-yl)glycerol 3-phosphate <=> 3-(Imidazol-4-yl)-2-oxopropyl phosphate. D-erythro-1-(Imidazol-4-yl)glycerol 3-phosphate <=> 3-(Imidazol-4-yl)-2-oxopropyl phosphate + H2O (R03457, EC 4.2.1.19). Catalysed by imidazoleglycerol-phosphate dehydratase: MAP4_2553.
7) 3-(Imidazol-4-yl)-2-oxopropyl phosphate <=> L-Histidinol phosphate. L-Histidinol phosphate + 2-Oxoglutarate <=> 3-(Imidazol-4-yl)-2-oxopropyl phosphate + L-Glutamate (R03243, EC 2.6.1.9). Catalysed by histidinol-phosphate aminotransferase: MAP4_1842, MAP4_2554, MAP4_3619, MAP4_4336.
8) L-Histidinol phosphate <=> L-Histidinol. L-Histidinol phosphate + H2O <=> L-Histidinol + Orthophosphate (R03013, EC 3.1.3.15). Catalysed by histidinol-phosphatase: MAP4_0602.
9) L-Histidinol <=> L-Histidinal. L-Histidinol + NAD+ <=> L-Histidinal + NADH + H+ (R03012, EC 1.1.1.23). Catalysed by histidinol dehydrogenase: MAP4_2555.
10) L-Histidinal <=> L-Histidine. L-Histidinal + H2O + NAD+ <=> L-Histidine + NADH + H+ (R01163, EC 1.1.1.23). Catalysed by histidinol dehydrogenase: MAP4_2555.

C5 isoprenoid biosynthesis, non-mevalonate pathway (module M00096, complete in this genome)
1) D-Glyceraldehyde 3-phosphate + Pyruvate <=> 1-Deoxy-D-xylulose 5-phosphate. Pyruvate + D-Glyceraldehyde 3-phosphate <=> 1-Deoxy-D-xylulose 5-phosphate + CO2 (R05636, EC 2.2.1.7). Catalysed by 1-deoxy-D-xylulose-5-phosphate synthase: MAP4_1009.
2) 1-Deoxy-D-xylulose 5-phosphate <=> 2-C-Methyl-D-erythritol 4-phosphate. 2-C-Methyl-D-erythritol 4-phosphate + NADP+ <=> 1-Deoxy-D-xylulose 5-phosphate + NADPH + H+ (R05688, EC 1.1.1.267). Catalysed by 1-deoxy-D-xylulose-5-phosphate reductoisomerase: MAP4_0865.
3) 2-C-Methyl-D-erythritol 4-phosphate <=> 4-(Cytidine 5'-diphospho)-2-C-methyl-D-erythritol. 2-C-Methyl-D-erythritol 4-phosphate + CTP <=> 4-(Cytidine 5'-diphospho)-2-C-methyl-D-erythritol + Diphosphate (R05633, EC 2.7.7.60). Catalysed by 2-C-methyl-D-erythritol 4-phosphate cytidylyltransferase: MAP4_3391.
4) 4-(Cytidine 5'-diphospho)-2-C-methyl-D-erythritol <=> 2-Phospho-4-(cytidine 5'-diphospho)-2-C-methyl-D-erythritol. 4-(Cytidine 5'-diphospho)-2-C-methyl-D-erythritol + ATP <=> 2-Phospho-4-(cytidine 5'-diphospho)-2-C-methyl-D-erythritol + ADP (R05634, EC 2.7.1.148). Catalysed by 4-diphosphocytidyl-2-C-methyl-D-erythritol kinase: MAP4_2883.
5) 2-Phospho-4-(cytidine 5'-diphospho)-2-C-methyl-D-erythritol <=> 2-C-Methyl-D-erythritol 2,4-cyclodiphosphate. 2-Phospho-4-(cytidine 5'-diphospho)-2-C-methyl-D-erythritol <=> 2-C-Methyl-D-erythritol 2,4-cyclodiphosphate + CMP (R05637, EC 4.6.1.12). Catalysed by 2-C-methyl-D-erythritol 2,4-cyclodiphosphate synthase: MAP4_3390.
6) 2-C-Methyl-D-erythritol 2,4-cyclodiphosphate <=> 1-Hydroxy-2-methyl-2-butenyl 4-diphosphate. 2-C-Methyl-D-erythritol 2,4-cyclodiphosphate + 2 Reduced ferredoxin <=> 1-Hydroxy-2-methyl-2-butenyl 4-diphosphate + H2O + 2 Oxidized ferredoxin (R08689, EC 1.17.7.1). Catalysed by (E)-4-hydroxy-3-methylbut-2-enyl-diphosphate synthase: MAP4_0867. Alternatively: 1-Hydroxy-2-methyl-2-butenyl 4-diphosphate + H2O + Oxidized flavodoxin <=> 2-C-Methyl-D-erythritol 2,4-cyclodiphosphate + Reduced flavodoxin (R10859, EC 1.17.7.3). Catalysed by (E)-4-hydroxy-3-methylbut-2-enyl-diphosphate synthase: MAP4_0867.
7) 1-Hydroxy-2-methyl-2-butenyl 4-diphosphate <=> Isopentenyl diphosphate. 1-Hydroxy-2-methyl-2-butenyl 4-diphosphate + 2 Reduced ferredoxin + 2 H+ <=> Isopentenyl diphosphate + 2 Oxidized ferredoxin + H2O (R05884, EC 1.17.7.4). Catalysed by 4-hydroxy-3-methylbut-2-en-1-yl diphosphate reductase: MAP4_1132.
8) Isopentenyl diphosphate <=> Dimethylallyl diphosphate (R01123, EC 5.3.3.2). Catalysed by isopentenyl-diphosphate Delta-isomerase: MAP4_0721.

Siroheme biosynthesis, glutamyl-tRNA => siroheme (module M00846, complete in this genome)
1) L-Glutamyl-tRNA(Glu) <=> (S)-4-Amino-5-oxopentanoate. L-Glutamyl-tRNA(Glu) + NADPH + H+ <=> (S)-4-Amino-5-oxopentanoate + tRNA(Glu) + NADP+ (R04109, EC 1.2.1.70). Catalysed by glutamyl-tRNA reductase: MAP4_4122.
2) (S)-4-Amino-5-oxopentanoate <=> 5-Aminolevulinate. 5-Aminolevulinate <=> (S)-4-Amino-5-oxopentanoate (R02272, EC 5.4.3.8). Catalysed by glutamate-1-semialdehyde 2,1-aminomutase: MAP4_4142.
3) 5-Aminolevulinate <=> Porphobilinogen. 2 5-Aminolevulinate <=> Porphobilinogen + 2 H2O (R00036, EC 4.2.1.24). Catalysed by porphobilinogen synthase: MAP4_4125.
4) Porphobilinogen <=> Hydroxymethylbilane. 4 Porphobilinogen + H2O <=> Hydroxymethylbilane + 4 Ammonia (R00084, EC 2.5.1.61). Catalysed by hydroxymethylbilane synthase: MAP4_4123.
5) Hydroxymethylbilane <=> Uroporphyrinogen III. Hydroxymethylbilane <=> Uroporphyrinogen III + H2O (R03165, EC 4.2.1.75). Catalysed by uroporphyrinogen-III synthase: MAP4_0064; uroporphyrinogen III methyltransferase / synthase: MAP4_4124.
6) Uroporphyrinogen III <=> Precorrin 2. 2 S-Adenosyl-L-methionine + Uroporphyrinogen III <=> 2 S-Adenosyl-L-homocysteine + Precorrin 2 (R03194, EC 2.1.1.107). Catalysed by uroporphyrin-III C-methyltransferase / precorrin-2 dehydrogenase / sirohydrochlorin ferrochelatase: MAP4_0889; uroporphyrinogen III methyltransferase / synthase: MAP4_4124.
7) Precorrin 2 <=> Sirohydrochlorin. Precorrin 2 + NAD+ <=> Sirohydrochlorin + NADH + H+ (R03947, EC 1.3.1.76). Catalysed by uroporphyrin-III C-methyltransferase / precorrin-2 dehydrogenase / sirohydrochlorin ferrochelatase: MAP4_0889.
8) Sirohydrochlorin <=> Siroheme. Siroheme + 2 H+ <=> Fe2+ + Sirohydrochlorin (R02864, EC 4.99.1.4). Catalysed by uroporphyrin-III C-methyltransferase / precorrin-2 dehydrogenase / sirohydrochlorin ferrochelatase: MAP4_0889.

Glyoxylate cycle (module M00012, complete in this genome)
1) Acetyl-CoA + Oxaloacetate <=> Citrate. Citrate + CoA <=> Acetyl-CoA + H2O + Oxaloacetate (R00351, EC 2.3.3.1, 2.3.3.5). Catalysed by citrate synthase: MAP4_3031, MAP4_3033, MAP4_3576.
2) Citrate <=> cis-Aconitate. Citrate <=> cis-Aconitate + H2O (R01325, EC 4.2.1.3). Catalysed by aconitate hydratase: MAP4_2652.
3) cis-Aconitate <=> Isocitrate. Isocitrate <=> cis-Aconitate + H2O (R01900, EC 4.2.1.3). Catalysed by aconitate hydratase: MAP4_2652.
4) Isocitrate <=> Glyoxylate. Isocitrate <=> Succinate + Glyoxylate (R00479, EC 4.1.3.1). Catalysed by isocitrate/methylisocitrate lyase: MAP4_2195, MAP4_4077.
5) Acetyl-CoA + Glyoxylate <=> (S)-Malate. (S)-Malate + CoA <=> Acetyl-CoA + H2O + Glyoxylate (R00472, EC 2.3.3.9). Catalysed by malate synthase: MAP4_2290.
6) (S)-Malate <=> Oxaloacetate. (S)-Malate + NAD+ <=> Oxaloacetate + NADH + H+ (R00342, EC 1.1.1.37). Catalysed by malate dehydrogenase: MAP4_1280.

Threonine biosynthesis, aspartate => homoserine => threonine (module M00018, complete in this genome)
1) L-Aspartate <=> 4-Phospho-L-aspartate. ATP + L-Aspartate <=> ADP + 4-Phospho-L-aspartate (R00480, EC 2.7.2.4). Catalysed by aspartate kinase: MAP4_3559.
2) 4-Phospho-L-aspartate <=> L-Aspartate 4-semialdehyde. L-Aspartate 4-semialdehyde + Orthophosphate + NADP+ <=> 4-Phospho-L-aspartate + NADPH + H+ (R02291, EC 1.2.1.11). Catalysed by aspartate-semialdehyde dehydrogenase: MAP4_3560.
3) L-Aspartate 4-semialdehyde <=> L-Homoserine. L-Homoserine + NAD+ <=> L-Aspartate 4-semialdehyde + NADH + H+ (R01773, EC 1.1.1.3). Catalysed by homoserine dehydrogenase: MAP4_1355. Alternatively: L-Homoserine + NADP+ <=> L-Aspartate 4-semialdehyde + NADPH + H+ (R01775, EC 1.1.1.3). Catalysed by homoserine dehydrogenase: MAP4_1355.
4) L-Homoserine <=> O-Phospho-L-homoserine. ATP + L-Homoserine <=> ADP + O-Phospho-L-homoserine (R01771, EC 2.7.1.39). Catalysed by homoserine kinase: MAP4_1357.
5) O-Phospho-L-homoserine <=> L-Threonine. O-Phospho-L-homoserine + H2O <=> L-Threonine + Orthophosphate (R01466, EC 4.2.3.1). Catalysed by threonine synthase: MAP4_1356.

Lycopene biosynthesis, geranylgeranyl-PP => lycopene (module M00097, complete in this genome)
1) Geranylgeranyl diphosphate <=> Prephytoene diphosphate. 2 Geranylgeranyl diphosphate <=> Diphosphate + Prephytoene diphosphate (R02065, EC 2.5.1.32). Catalysed by 15-cis-phytoene synthase: MAP4_0729.
2) Prephytoene diphosphate <=> 15-cis-Phytoene. Prephytoene diphosphate <=> Diphosphate + 15-cis-Phytoene (R04218, EC 2.5.1.32). Catalysed by 15-cis-phytoene synthase: MAP4_0729.
3) 15-cis-Phytoene <=> 15,9'-dicis-Phytofluene. Reaction R09653.
4) 15,9'-dicis-Phytofluene <=> 9,15,9'-tricis-zeta-Carotene. Reaction R09654.
5) 9,15,9'-tricis-zeta-Carotene <=> 9,9'-dicis-zeta-Carotene. Reaction R09655.
6) 9,9'-dicis-zeta-Carotene <=> 7,9,9'-tricis-Neurosporene. Reaction R09656.
7) 7,9,9'-tricis-Neurosporene <=> 7,9,7',9'-tetracis-Lycopene. Reaction R09658.
8) 7,9,7',9'-tetracis-Lycopene <=> Lycopene. Reaction R07512.
9) From the product of step 2: 15-cis-Phytoene <=> all-trans-Phytofluene. 15-cis-Phytoene + Acceptor <=> all-trans-Phytofluene + Reduced acceptor (R09692, EC 1.3.99.28, 1.3.99.29, 1.3.99.31). Catalysed by phytoene desaturase: MAP4_0730.
10) all-trans-Phytofluene <=> all-trans-zeta-Carotene. all-trans-Phytofluene + Acceptor <=> all-trans-zeta-Carotene + Reduced acceptor (R04787, EC 1.3.99.28, 1.3.99.29, 1.3.99.31). Catalysed by phytoene desaturase: MAP4_0730.
11) all-trans-zeta-Carotene <=> all-trans-Neurosporene. all-trans-zeta-Carotene + Reduced acceptor + Oxygen <=> all-trans-Neurosporene + 2 H2O + Acceptor (R04798, EC 1.3.99.26, 1.3.99.28, 1.3.99.31). Catalysed by phytoene desaturase: MAP4_0730.
12) all-trans-Neurosporene <=> Lycopene. all-trans-Neurosporene + Reduced acceptor + Oxygen <=> Lycopene + Acceptor + 2 H2O (R04800, EC 1.3.99.26, 1.3.99.31). Catalysed by phytoene desaturase: MAP4_0730.

Ornithine-ammonia cycle (module M00978, complete in this genome)
1) Ammonia <=> L-Glutamine. ATP + L-Glutamate + Ammonia <=> ADP + Orthophosphate + L-Glutamine (R00253, EC 6.3.1.2). Catalysed by glutamine synthetase: MAP4_0874, MAP4_1860, MAP4_1865, MAP4_2240.
2) L-Glutamine <=> Carbamoyl phosphate. 2 ATP + L-Glutamine + HCO3- + H2O <=> 2 ADP + Orthophosphate + L-Glutamate + Carbamoyl phosphate (R00575, EC 6.3.5.5). Catalysed by carbamoyl-phosphate synthase large subunit: MAP4_2734; carbamoyl-phosphate synthase small subunit: MAP4_2735.
3) Carbamoyl phosphate <=> L-Citrulline. Carbamoyl phosphate + L-Ornithine <=> Orthophosphate + L-Citrulline (R01398, EC 2.1.3.3). Catalysed by ornithine carbamoyltransferase: MAP4_2480.
4) L-Citrulline <=> N-(L-Arginino)succinate. ATP + L-Citrulline + L-Aspartate <=> AMP + Diphosphate + N-(L-Arginino)succinate (R01954, EC 6.3.4.5). Catalysed by argininosuccinate synthase: MAP4_2478.
5) N-(L-Arginino)succinate <=> L-Arginine. N-(L-Arginino)succinate <=> Fumarate + L-Arginine (R01086, EC 4.3.2.1). Catalysed by argininosuccinate lyase: MAP4_2477.
6) L-Arginine <=> CO2 + Ammonia. L-Arginine + 2 H2O <=> L-Ornithine + CO2 + 2 Ammonia (R13308, EC 3.5.3.27). Catalysed by arginine dihydrolase: MAP4_1728.

Pantothenate biosynthesis, valine/L-aspartate => pantothenate (module M00119, complete in this genome)
1) L-Valine <=> 3-Methyl-2-oxobutanoic acid. Reaction R01214 (MAP4_1878), as in step 5 of module M00019.
2) 3-Methyl-2-oxobutanoic acid <=> 2-Dehydropantoate. 5,10-Methylenetetrahydrofolate + 3-Methyl-2-oxobutanoic acid + H2O <=> Tetrahydrofolate + 2-Dehydropantoate (R01226, EC 2.1.2.11). Catalysed by 3-methyl-2-oxobutanoate hydroxymethyltransferase: MAP4_1856.
3) 2-Dehydropantoate <=> (R)-Pantoate. (R)-Pantoate + NADP+ <=> 2-Dehydropantoate + NADPH + H+ (R02472, EC 1.1.1.169). Catalysed by 2-dehydropantoate 2-reductase: MAP4_2794, MAP4_4138.
4) New starting compound: L-Aspartate <=> beta-Alanine. L-Aspartate <=> beta-Alanine + CO2 (R00489, EC 4.1.1.11, 4.1.1.15). Catalysed by aspartate 1-decarboxylase: MAP4_3410; glutamate decarboxylase: MAP4_4382.
5) (R)-Pantoate + beta-Alanine <=> Pantothenate. ATP + (R)-Pantoate + beta-Alanine <=> AMP + Diphosphate + Pantothenate (R02473, EC 6.3.2.1). Catalysed by pantoate--beta-alanine ligase: MAP4_3411.

Leucine biosynthesis, 2-oxoisovalerate => 2-oxoisocaproate (module M00432, complete in this genome)
1) 3-Methyl-2-oxobutanoic acid + Acetyl-CoA <=> alpha-Isopropylmalate. alpha-Isopropylmalate + CoA <=> Acetyl-CoA + 3-Methyl-2-oxobutanoic acid + H2O (R01213, EC 2.3.3.13). Catalysed by 2-isopropylmalate synthase: MAP4_3558.
2) alpha-Isopropylmalate <=> (2R,3S)-3-Isopropylmalate. alpha-Isopropylmalate <=> 2-Isopropylmaleate + H2O (R03968, EC 4.2.1.33). Catalysed by 3-isopropylmalate/(R)-2-methylmalate dehydratase large subunit: MAP4_0774, MAP4_1569; 3-isopropylmalate/(R)-2-methylmalate dehydratase small subunit: MAP4_0775, MAP4_1568. Then: (2R,3S)-3-Isopropylmalate <=> 2-Isopropylmaleate + H2O (R04001, EC 4.2.1.33). Catalysed by 3-isopropylmalate/(R)-2-methylmalate dehydratase large subunit: MAP4_0774, MAP4_1569; 3-isopropylmalate/(R)-2-methylmalate dehydratase small subunit: MAP4_0775, MAP4_1568.
3) (2R,3S)-3-Isopropylmalate => 4-Methyl-2-oxopentanoate. (2R,3S)-3-Isopropylmalate + NAD+ <=> (2S)-2-Isopropyl-3-oxosuccinate + NADH + H+ (R04426, EC 1.1.1.85). Catalysed by 3-isopropylmalate dehydrogenase: MAP4_0768. Then: 4-Methyl-2-oxopentanoate + CO2 <=> (2S)-2-Isopropyl-3-oxosuccinate (R01652). Non-enzymatic.

dTDP-L-Rha biosynthesis, Glc-1P => dTDP-L-Rha (module M00793, complete in this genome)
1) D-Glucose 1-phosphate <=> dTDP-glucose. dTTP + D-Glucose 1-phosphate <=> Diphosphate + dTDP-glucose (R02328, EC 2.7.7.24). Catalysed by glucose-1-phosphate thymidylyltransferase: MAP4_3941.
2) dTDP-glucose <=> dTDP-4-oxo-6-deoxy-D-glucose. dTDP-glucose <=> dTDP-4-oxo-6-deoxy-D-glucose + H2O (R06513, EC 4.2.1.46). Catalysed by dTDP-glucose 4,6-dehydratase: MAP4_0537, MAP4_4350.
3) dTDP-4-oxo-6-deoxy-D-glucose <=> dTDP-4-dehydro-beta-L-rhamnose (R06514, EC 5.1.3.13). Catalysed by dTDP-4-dehydrorhamnose 3,5-epimerase: MAP4_2895, MAP4_4349.
4) dTDP-4-dehydro-beta-L-rhamnose <=> dTDP-L-rhamnose. dTDP-L-rhamnose + NADP+ <=> dTDP-4-dehydro-beta-L-rhamnose + NADPH + H+ (R02777, EC 1.1.1.133). Catalysed by dTDP-4-dehydrorhamnose reductase: MAP4_0402.

C10-C20 isoprenoid biosynthesis, bacteria (module M00364, complete in this genome)
1) Dimethylallyl diphosphate + Isopentenyl diphosphate <=> Geranyl diphosphate. Dimethylallyl diphosphate + Isopentenyl diphosphate <=> Diphosphate + Geranyl diphosphate (R01658, EC 2.5.1.1). Catalysed by geranylgeranyl diphosphate synthase, type I: MAP4_0731, MAP4_1917; geranylgeranyl diphosphate synthase, type II: MAP4_3959.
2) Geranyl diphosphate + Isopentenyl diphosphate <=> trans,trans-Farnesyl diphosphate. Geranyl diphosphate + Isopentenyl diphosphate <=> Diphosphate + trans,trans-Farnesyl diphosphate (R02003, EC 2.5.1.10). Catalysed by geranylgeranyl diphosphate synthase, type I: MAP4_0731, MAP4_1917; geranylgeranyl diphosphate synthase, type II: MAP4_3959.
3) trans,trans-Farnesyl diphosphate + Isopentenyl diphosphate <=> Geranylgeranyl diphosphate. trans,trans-Farnesyl diphosphate + Isopentenyl diphosphate <=> Diphosphate + Geranylgeranyl diphosphate (R02061, EC 2.5.1.29). Catalysed by geranylgeranyl diphosphate synthase, type I: MAP4_0731, MAP4_1917; geranylgeranyl diphosphate synthase, type II: MAP4_3959.

Ergothioneine biosynthesis, bacteria, histidine => ergothioneine (module M01062, complete in this genome)
1) L-Glutamate + L-Cysteine => gamma-L-Glutamyl-L-cysteine. ATP + L-Glutamate + L-Cysteine <=> ADP + Orthophosphate + gamma-L-Glutamyl-L-cysteine (R00894, EC 6.3.2.2). Catalysed by glutamate---cysteine ligase: MAP4_3565.
2) New starting compound: L-Histidine => Hercynine. L-Histidine + 3 S-Adenosyl-L-methionine + H+ <=> Hercynine + 3 S-Adenosyl-L-homocysteine (R01169, EC 2.1.1.44). Catalysed by L-histidine Nalpha-methyltransferase: MAP4_3568.
3) gamma-L-Glutamyl-L-cysteine + Hercynine => gamma-L-Glutamyl-S-(hercyn-2-yl)-L-cysteine S-oxide. Hercynine + gamma-L-Glutamyl-L-cysteine + Oxygen <=> gamma-L-Glutamyl-S-(hercyn-2-yl)-L-cysteine S-oxide + H2O (R11013, EC 1.14.99.50). Catalysed by gamma-glutamyl hercynylcysteine S-oxide synthase: MAP4_3566.
4) gamma-L-Glutamyl-S-(hercyn-2-yl)-L-cysteine S-oxide => S-(Hercyn-2-yl)-L-cysteine S-oxide. gamma-L-Glutamyl-S-(hercyn-2-yl)-L-cysteine S-oxide + H2O <=> S-(Hercyn-2-yl)-L-cysteine S-oxide + L-Glutamate (R11021, EC 3.5.1.118). Catalysed by gamma-glutamyl hercynylcysteine S-oxide hydrolase: MAP4_3567.
5) S-(Hercyn-2-yl)-L-cysteine S-oxide => Ergothioneine. S-(Hercyn-2-yl)-L-cysteine S-oxide + Reduced acceptor <=> Ergothioneine + Pyruvate + Ammonia + Acceptor (R11023, EC 4.4.1.36). Catalysed by hercynylcysteine S-oxide lyase: MAP4_3569.

Cysteine biosynthesis, serine => cysteine (module M00021, complete in this genome)
1) L-Serine <=> O-Acetyl-L-serine. L-Serine + Acetyl-CoA <=> O-Acetyl-L-serine + CoA (R00586, EC 2.3.1.30). Catalysed by serine O-acetyltransferase: MAP4_1698.
2) O-Acetyl-L-serine + Hydrogen sulfide <=> L-Cysteine. O-Acetyl-L-serine + Hydrogen sulfide <=> L-Cysteine + Acetate (R00897, EC 2.5.1.47). Catalysed by cysteine synthase: MAP4_1699, MAP4_3480.

Heme biosynthesis, plants and bacteria, glutamate => heme (module M00121, partly present)
1) L-Glutamate <=> L-Glutamyl-tRNA(Glu). tRNA(Glu) + L-Glutamate + ATP <=> L-Glutamyl-tRNA(Glu) + Diphosphate + AMP (R05578, EC 6.1.1.17). Catalysed by glutamyl-tRNA synthetase: MAP4_0771.
2) L-Glutamyl-tRNA(Glu) <=> (S)-4-Amino-5-oxopentanoate. Reaction R04109 (MAP4_4122), as in step 1 of module M00846.
3) (S)-4-Amino-5-oxopentanoate <=> 5-Aminolevulinate. Reaction R02272 (MAP4_4142), as in step 2 of module M00846.
4) 5-Aminolevulinate <=> Porphobilinogen. Reaction R00036 (MAP4_4125), as in step 3 of module M00846.
5) Porphobilinogen <=> Hydroxymethylbilane. Reaction R00084 (MAP4_4123), as in step 4 of module M00846.
6) Hydroxymethylbilane <=> Uroporphyrinogen III. Reaction R03165 (MAP4_0064, MAP4_4124), as in step 5 of module M00846.
7) Uroporphyrinogen III <=> Coproporphyrinogen III. Uroporphyrinogen III <=> Coproporphyrinogen III + 4 CO2 (R03197, EC 4.1.1.37). Catalysed by uroporphyrinogen decarboxylase: MAP4_1013.
8) Coproporphyrinogen III <=> Protoporphyrinogen IX. Reaction R03220 or R06895.
9) Protoporphyrinogen IX <=> Protoporphyrin. Protoporphyrinogen IX + 3 Oxygen <=> Protoporphyrin + 3 Hydrogen peroxide (R03222, EC 1.3.3.4). Catalysed by protoporphyrinogen/coproporphyrinogen III oxidase: MAP4_1014.
10) Protoporphyrin <=> Heme. Protoporphyrin + Fe2+ <=> Heme + 2 H+ (R00310, EC 4.98.1.1). Catalysed by protoporphyrin/coproporphyrin ferrochelatase: MAP4_2642.

Riboflavin biosynthesis, plants and bacteria, GTP => riboflavin/FMN/FAD (module M00125, partly present)
1) GTP <=> 2,5-Diamino-6-(5-phospho-D-ribosylamino)pyrimidin-4(3H)-one. GTP + 4 H2O <=> Formate + 2,5-Diamino-6-(5-phospho-D-ribosylamino)pyrimidin-4(3H)-one + 2 Orthophosphate (R00425, EC 3.5.4.25). Catalysed by 3,4-dihydroxy 2-butanone 4-phosphate synthase / GTP cyclohydrolase II: MAP4_2713.
2) 2,5-Diamino-6-(5-phospho-D-ribosylamino)pyrimidin-4(3H)-one <=> 5-Amino-6-(5'-phosphoribosylamino)uracil. 2,5-Diamino-6-(5-phospho-D-ribosylamino)pyrimidin-4(3H)-one + H2O <=> 5-Amino-6-(5'-phosphoribosylamino)uracil + Ammonia (R03459, EC 3.5.4.26). Catalysed by diaminohydroxyphosphoribosylaminopyrimidine deaminase / 5-amino-6-(5-phosphoribosylamino)uracil reductase: MAP4_2717.
3) 5-Amino-6-(5'-phosphoribosylamino)uracil <=> 5-Amino-6-(5'-phospho-D-ribitylamino)uracil. 5-Amino-6-(5'-phospho-D-ribitylamino)uracil + NADP+ <=> 5-Amino-6-(5'-phosphoribosylamino)uracil + NADPH + H+ (R03458, EC 1.1.1.193). Catalysed by diaminohydroxyphosphoribosylaminopyrimidine deaminase / 5-amino-6-(5-phosphoribosylamino)uracil reductase: MAP4_2717.
4) 5-Amino-6-(5'-phospho-D-ribitylamino)uracil <=> 5-Amino-6-(1-D-ribitylamino)uracil. Reaction R07280.
5) New starting compound: D-Ribulose 5-phosphate <=> L-3,4-Dihydroxybutan-2-one 4-phosphate. D-Ribulose 5-phosphate <=> L-3,4-Dihydroxybutan-2-one 4-phosphate + Formate (R07281, EC 4.1.99.12). Catalysed by 3,4-dihydroxy 2-butanone 4-phosphate synthase / GTP cyclohydrolase II: MAP4_2713.
6) 5-Amino-6-(1-D-ribitylamino)uracil + L-3,4-Dihydroxybutan-2-one 4-phosphate <=> 6,7-Dimethyl-8-(D-ribityl)lumazine. 5-Amino-6-(1-D-ribitylamino)uracil + L-3,4-Dihydroxybutan-2-one 4-phosphate <=> 6,7-Dimethyl-8-(D-ribityl)lumazine + 2 H2O + Orthophosphate (R04457, EC 2.5.1.78). Catalysed by 6,7-dimethyl-8-ribityllumazine synthase: MAP4_2712.
7) 6,7-Dimethyl-8-(D-ribityl)lumazine <=> Riboflavin. 2 6,7-Dimethyl-8-(D-ribityl)lumazine <=> Riboflavin + 5-Amino-6-(1-D-ribitylamino)uracil (R00066, EC 2.5.1.9). Catalysed by riboflavin synthase: MAP4_2714.
8) Riboflavin <=> FMN. ATP + Riboflavin <=> ADP + FMN (R00549, EC 2.7.1.26). Catalysed by riboflavin kinase / FMN adenylyltransferase: MAP4_0914.
9) FMN <=> FAD. ATP + FMN <=> Diphosphate + FAD (R00161, EC 2.7.7.2). Catalysed by riboflavin kinase / FMN adenylyltransferase: MAP4_0914.

Menaquinone biosynthesis, chorismate (+ polyprenyl-PP) => menaquinol (module M00116, partly present)
1) Chorismate <=> Isochorismate (R01717, EC 5.4.4.2). Catalysed by isochorismate synthase: MAP4_0469.
2) Isochorismate <=> 2-Succinyl-5-enolpyruvyl-6-hydroxy-3-cyclohexene-1-carboxylate. Isochorismate + 2-Oxoglutarate <=> 2-Succinyl-5-enolpyruvyl-6-hydroxy-3-cyclohexene-1-carboxylate + CO2 (R08165, EC 2.2.1.9). Catalysed by 2-succinyl-5-enolpyruvyl-6-hydroxy-3-cyclohexene-1-carboxylate synthase: MAP4_4175.
3) 2-Succinyl-5-enolpyruvyl-6-hydroxy-3-cyclohexene-1-carboxylate <=> (1R,6R)-6-Hydroxy-2-succinylcyclohexa-2,4-diene-1-carboxylate. Reaction R08166.
4) (1R,6R)-6-Hydroxy-2-succinylcyclohexa-2,4-diene-1-carboxylate <=> 2-Succinylbenzoate. 2-Succinylbenzoate + H2O <=> (1R,6R)-6-Hydroxy-2-succinylcyclohexa-2,4-diene-1-carboxylate (R04031, EC 4.2.1.113). Catalysed by o-succinylbenzoate synthase: MAP4_4173.
5) 2-Succinylbenzoate <=> 2-Succinylbenzoyl-CoA. ATP + 2-Succinylbenzoate + CoA <=> AMP + Diphosphate + 2-Succinylbenzoyl-CoA (R04030, EC 6.2.1.26). Catalysed by o-succinylbenzoate---CoA ligase: MAP4_4161.
6) 2-Succinylbenzoyl-CoA <=> 1,4-Dihydroxy-2-naphthoyl-CoA. 2-Succinylbenzoyl-CoA <=> 1,4-Dihydroxy-2-naphthoyl-CoA + H2O (R07263, EC 4.1.3.36). Catalysed by naphthoate synthase: MAP4_4167.
7) 1,4-Dihydroxy-2-naphthoyl-CoA <=> 1,4-Dihydroxy-2-naphthoate. 1,4-Dihydroxy-2-naphthoyl-CoA + H2O <=> 1,4-Dihydroxy-2-naphthoate + CoA (R07262, EC 3.1.2.28). Catalysed by 1,4-dihydroxy-2-naphthoyl-CoA hydrolase: MAP4_2279.
8) 1,4-Dihydroxy-2-naphthoate + all-trans-Polyprenyl diphosphate <=> Demethylmenaquinol. all-trans-Polyprenyl diphosphate + 1,4-Dihydroxy-2-naphthoate <=> Demethylmenaquinol + Diphosphate + CO2 (R10757, EC 2.5.1.74). Catalysed by 1,4-dihydroxy-2-naphthoate polyprenyltransferase: MAP4_4152.
9) Demethylmenaquinol <=> Menaquinol. Demethylmenaquinol + S-Adenosyl-L-methionine <=> Menaquinol + S-Adenosyl-L-homocysteine (R09736, EC 2.1.1.163). Catalysed by demethylmenaquinone methyltransferase / 2-methoxy-6-polyprenyl-1,4-benzoquinol methylase: MAP4_4178.

Lysine biosynthesis, DAP aminotransferase pathway, aspartate => lysine (module M00527, partly present)
1) L-Aspartate <=> 4-Phospho-L-aspartate. Reaction R00480 (MAP4_3559), as in step 1 of module M00018.
2) 4-Phospho-L-aspartate <=> L-Aspartate 4-semialdehyde. Reaction R02291 (MAP4_3560), as in step 2 of module M00018.
3) L-Aspartate 4-semialdehyde <=> (2S,4S)-4-Hydroxy-2,3,4,5-tetrahydrodipicolinate. L-Aspartate 4-semialdehyde + Pyruvate <=> (2S,4S)-4-Hydroxy-2,3,4,5-tetrahydrodipicolinate + H2O (R10147, EC 4.3.3.7). Catalysed by 4-hydroxy-tetrahydrodipicolinate synthase: MAP4_0944, MAP4_1431, MAP4_2797.
4) (2S,4S)-4-Hydroxy-2,3,4,5-tetrahydrodipicolinate <=> 2,3,4,5-Tetrahydrodipicolinate. 2,3,4,5-Tetrahydrodipicolinate + NAD+ + H2O <=> (2S,4S)-4-Hydroxy-2,3,4,5-tetrahydrodipicolinate + NADH + H+ (R04198, EC 1.17.1.8). Catalysed by 4-hydroxy-tetrahydrodipicolinate reductase: MAP4_0926, MAP4_0929. Alternatively: 2,3,4,5-Tetrahydrodipicolinate + NADP+ + H2O <=> (2S,4S)-4-Hydroxy-2,3,4,5-tetrahydrodipicolinate + NADPH + H+ (R04199, EC 1.17.1.8). Catalysed by 4-hydroxy-tetrahydrodipicolinate reductase: MAP4_0926, MAP4_0929.
5) 2,3,4,5-Tetrahydrodipicolinate <=> LL-2,6-Diaminoheptanedioate. Reaction R07613.
6) LL-2,6-Diaminoheptanedioate <=> meso-2,6-Diaminoheptanedioate (R02735, EC 5.1.1.7). Catalysed by diaminopimelate epimerase: MAP4_0969.
7) meso-2,6-Diaminoheptanedioate <=> L-Lysine. meso-2,6-Diaminoheptanedioate <=> L-Lysine + CO2 (R00451, EC 4.1.1.20). Catalysed by diaminopimelate decarboxylase: MAP4_1354, MAP4_2873.

Shikimate pathway, phosphoenolpyruvate + erythrose-4P => chorismate (module M00022, partly present)
1) Phosphoenolpyruvate + D-Erythrose 4-phosphate <=> 2-Dehydro-3-deoxy-D-arabino-heptonate 7-phosphate. Phosphoenolpyruvate + D-Erythrose 4-phosphate + H2O <=> 2-Dehydro-3-deoxy-D-arabino-heptonate 7-phosphate + Orthophosphate (R01826, EC 2.5.1.54). Catalysed by 3-deoxy-7-phosphoheptulonate synthase: MAP4_1912.
2) 2-Dehydro-3-deoxy-D-arabino-heptonate 7-phosphate <=> 3-Dehydroquinate. 2-Dehydro-3-deoxy-D-arabino-heptonate 7-phosphate <=> 3-Dehydroquinate + Orthophosphate (R03083, EC 4.2.3.4). Catalysed by 3-dehydroquinate synthase: MAP4_2761.
3) 3-Dehydroquinate <=> 3-Dehydroshikimate. 3-Dehydroquinate <=> 3-Dehydroshikimate + H2O (R03084, EC 4.2.1.10). Catalysed by 3-dehydroquinate dehydratase II: MAP4_2760.
4) 3-Dehydroshikimate <=> Shikimate. Reaction R02413.
5) Shikimate <=> Shikimate 3-phosphate. ATP + Shikimate <=> ADP + Shikimate 3-phosphate (R02412, EC 2.7.1.71). Catalysed by shikimate kinase: MAP4_2762.
6) Shikimate 3-phosphate <=> 5-O-(1-Carboxyvinyl)-3-phosphoshikimate. Phosphoenolpyruvate + Shikimate 3-phosphate <=> Orthophosphate + 5-O-(1-Carboxyvinyl)-3-phosphoshikimate (R03460, EC 2.5.1.19). Catalysed by 3-phosphoshikimate 1-carboxyvinyltransferase: MAP4_0450.
7) 5-O-(1-Carboxyvinyl)-3-phosphoshikimate <=> Chorismate. 5-O-(1-Carboxyvinyl)-3-phosphoshikimate <=> Chorismate + Orthophosphate (R01714, EC 4.2.3.5). Catalysed by chorismate synthase: MAP4_2763.

Tryptophan biosynthesis, chorismate => tryptophan (module M00023, partly present)
1) Chorismate <=> Anthranilate. Chorismate + Ammonia <=> Anthranilate + Pyruvate + H2O (R00985, EC 4.1.3.27). Catalysed by anthranilate synthase component I: MAP4_2545. Alternatively: Chorismate + L-Glutamine <=> Anthranilate + Pyruvate + L-Glutamate (R00986, EC 4.1.3.27). Catalysed by anthranilate synthase component I: MAP4_2545.
